One subsystem of Path2Models BMID000000140544, a genome-scale metabolic model of Lactobacillus helveticus (strain DPC 4571): 10 reactions and 7 genes.
The model assigns no subsystems; reactions are grouped by the KEGG pathway of their KEGG reaction, so a group may be only a fragment of its pathway. Arrows are two-way because the pipeline did not curate directions.

reaction | equation | compartment | EC | gene rule | PMID
Biotinyl-5'-AMP:apo-[carboxylase] ligase (AMP-forming) | H(+) + AMP + Holo-[carboxylase] <=> biotinyl-5'-AMP + Apo-[carboxylase] | intracellular | 6.3.4.10, 6.3.4.11, 6.3.4.15, 6.3.4.9 | lhv_1921 | -
biotin:CoA ligase (AMP-forming) | H(+) + ATP + biotin <=> diphosphate(3-) + biotinyl-5'-AMP | intracellular | 6.2.1.11, 6.3.4.10, 6.3.4.11, 6.3.4.15, 6.3.4.9 | lhv_1921 | -
3-hydroxyglutaryl-[acp]-methyl-ester:NADP+ oxidoreductase | H(+) + NADPH + 3-Ketoglutaryl-[acp] methyl ester <=> NADP(+) + 3-Hydroxyglutaryl-[acp] methyl ester | intracellular | 1.1.1.100 | lhv_0710 or lhv_1929 | -
3-hydroxyglutaryl-[acp]-methyl-ester hydro-lyase | H2O + Enoylglutaryl-[acp] methyl ester <=> 3-Hydroxyglutaryl-[acp] methyl ester | intracellular | 4.2.1.59 | lhv_1926 or lhv_1933 | -
glutaryl-[acp]-methyl-ester:NADP+ oxidoreductase | H(+) + NADPH + Enoylglutaryl-[acp] methyl ester <=> NADP(+) + Glutaryl-[acp] methyl ester | intracellular | 1.3.1.10 | lhv_1922 | -
glutaryl-[acp]-methyl-ester:malonyl-[acyl-carrier protein] C-acyltransferase (decarboxylating) | CO(2) + holo-[acyl-carrier protein] + 3-Ketopimeloyl-[acp] methyl ester <=> carboxyacetyl-[acyl-carrier protein] + Glutaryl-[acp] methyl ester | intracellular | 2.3.1.179, 2.3.1.41 | lhv_1928 | -
malonyl-[acyl-carrier protein]-methyl-ester:malonyl-[acyl-carrier protein] C-acyltransferase | CO(2) + holo-[acyl-carrier protein] + 3-Ketoglutaryl-[acp] methyl ester <=> carboxyacetyl-[acyl-carrier protein] + Malonyl-[acp] methyl ester | intracellular | 2.3.1.179, 2.3.1.41 | lhv_1928 | -
3-hydroxypimeloyl-[acp]-methyl-ester:NADP+ oxidoreductase | H(+) + NADPH + 3-Ketopimeloyl-[acp] methyl ester <=> NADP(+) + 3-Hydroxypimeloyl-[acp] methyl ester | intracellular | 1.1.1.100 | lhv_0710 or lhv_1929 | -
3-hydroxypimeloyl-[acp]-methyl-ester hydro-lyase | H2O + Enoylpimeloyl-[acp] methyl ester <=> 3-Hydroxypimeloyl-[acp] methyl ester | intracellular | 4.2.1.59 | lhv_1926 or lhv_1933 | -
pimelyl-[acyl-carrier protein]-methyl-ester:NADP+ oxidoreductase | H(+) + NADPH + Enoylpimeloyl-[acp] methyl ester <=> Pimelyl-[acyl-carrier protein] methyl ester + NADP(+) | intracellular | 1.3.1.10 | lhv_1922 | -

Subsystem: Biotin metabolism